Nucleotide Metabolism in an organism or community that the file does not name
Subsystem of GCF_051064475.1 (pascalaldo/bigg_models_data), a genome-scale metabolic model of an organism or community that the file does not name. It holds 43 reactions and 14 genes.
The model file names no subsystems; reactions are grouped by the subsystem or pathway that their identifiers have in BiGG, VMH, KEGG or MetaCyc, so a group may be only a fragment of its pathway.

1. Adenylate kinase (Inorganic triphosphate) (ADK2), EC 2.7.4.3
   AMP + Inorganic triphosphate ⇌ ADP + Diphosphate  (cytosol)
   Genes: CLOINNGCF_051064475_10120
   MetaNetX MNXR95451

2. Adenylate kinase (Inorganic triphosphate) (ADK2_1)
   AMP + Inorganic triphosphate ⇌ ADP + Diphosphate  (cytosol)
   Genes: CLOINNGCF_051064475_10120

3. NCAIR synthetase and NCAIR mutase (AIRC4)
   5-amino-1-(5-phospho-D-ribosyl)imidazole + ATP + Bicarbonate → 5-amino-1-(5-phospho-D-ribosyl)imidazole-4-carboxylate + ADP + H+ + Phosphate  (cytosol)
   Genes: CLOINNGCF_051064475_17190

4. DTTP cytidine 5'-phosphotransferase (CDDTPP)
   Cytidine + DTTP ⇌ CMP + DTDP + H+  (cytosol)
   Genes: CLOINNGCF_051064475_09610

5. NAD kinase dTTP (NADKd)
   DTTP + NAD+ ⇌ DTDP + NADP+ + H+  (cytosol)
   Genes: CLOINNGCF_051064475_07585

6. CMP deaminase (CMPDAi), EC 3.5.4.12
   CMP + H2O + H+ → Ammonium + UMP  (cytosol)
   Genes: CLOINNGCF_051064475_16260
   MetaNetX MNXR96803

7. CTP synthase  NH3 (CTPS1), EC 6.3.4.2
   ATP + Ammonium + UTP → ADP + CTP + 2 H+ + Phosphate  (cytosol)
   Genes: CLOINNGCF_051064475_08110
   Rhea 16597, 16598; KEGG R00571; MetaNetX MNXR96944

8. Cytidine kinase (ATP) (CYTDK1_1)
   ATP + Cytidine → ADP + CMP + H+  (cytosol)
   Genes: CLOINNGCF_051064475_09610

9. Cytidine kinase (GTP) (CYTDK2_1)
   Cytidine + GTP → CMP + GDP + H+  (cytosol)
   Genes: CLOINNGCF_051064475_09610

10. Cytidylate kinase (dCMP,dGTP) (CYTK11_1)
   Cytidine + DGTP ⇌ CMP + DGDP + H+  (cytosol)
   Genes: CLOINNGCF_051064475_09610

11. DATP cytidine 5'-phosphotransferase (DACTPP)
   Cytidine + DATP → CMP + DADP + H+  (cytosol)
   Genes: CLOINNGCF_051064475_09610

12. DATP uridine 5'-phosphotransferase (DAUPP)
   DATP + Uridine → DADP + UMP + H+  (cytosol)
   Genes: CLOINNGCF_051064475_09610

13. DCTP cytidine 5'-phosphotransferase (DCPP)
   Cytidine + DCTP → CMP + DCDP + H+  (cytosol)
   Genes: CLOINNGCF_051064475_09610

14. DGTP uridine 5'-phosphotransferase (DGUPP)
   DGTP + Uridine → DGDP + UMP + H+  (cytosol)
   Genes: CLOINNGCF_051064475_09610

15. Dihydoorotic acid dehydrogenase NAD (DHORD6)
   (S)-Dihydroorotate + NAD+ → H+ + NADH + Orotate  (cytosol)
   Genes: CLOINNGCF_051064475_16600 and CLOINNGCF_051064475_16605

16. Deoxyribokinase (DRBK_1)
   ATP + Deoxyribose → 2-Deoxy-D-ribose 5-phosphate + ADP + H+  (cytosol)
   Genes: CLOINNGCF_051064475_00120

17. DTTP uridine 5'-phosphotransferase (DTUPP)
   DTTP + Uridine → DTDP + UMP + H+  (cytosol)
   Genes: CLOINNGCF_051064475_09610

18. DUTP cytidine 5'-phosphotransferase (DUCYTP)
   Cytidine + DUTP → CMP + DUDP + H+  (cytosol)
   Genes: CLOINNGCF_051064475_09610

19. Deoxyuridine phosphorylase (DURIPP_1)
   Deoxyuridine + Phosphate ⇌ 2-Deoxy-D-ribose 1-phosphate + Uracil  (cytosol)
   Genes: CLOINNGCF_051064475_10285 or CLOINNGCF_051064475_11395

20. Purine-nucleoside phosphorylase (Deoxyadenosine) (PUNP2_1)
   Deoxyadenosine + Phosphate ⇌ 2-Deoxy-D-ribose 1-phosphate + Adenine  (cytosol)
   Genes: CLOINNGCF_051064475_10285

21. Purine-nucleoside phosphorylase (Deoxyguanosine) (PUNP4_1)
   Deoxyguanosine + Phosphate ⇌ 2-Deoxy-D-ribose 1-phosphate + Guanine  (cytosol)
   Genes: CLOINNGCF_051064475_10285

22. Purine-nucleoside phosphorylase (Deoxyinosine) (PUNP6_1)
   Deoxyinosine + Phosphate ⇌ 2-Deoxy-D-ribose 1-phosphate + Hypoxanthine  (cytosol)
   Genes: CLOINNGCF_051064475_10285

23. Purine-nucleoside phosphorylase (Inosine) (PUNP5_1)
   Inosine + Phosphate ⇌ Hypoxanthine + Alpha-D-Ribose 1-phosphate  (cytosol)
   Genes: CLOINNGCF_051064475_10285

24. Purine-nucleoside phosphorylase (Adenosine) (PUNP1_1)
   Adenosine + Phosphate ⇌ Adenine + Alpha-D-Ribose 1-phosphate  (cytosol)
   Genes: CLOINNGCF_051064475_10285

25. Purine-nucleoside phosphorylase (Xanthosine) (PUNP7_1)
   Phosphate + Xanthosine ⇌ Alpha-D-Ribose 1-phosphate + Xanthine  (cytosol)
   Genes: CLOINNGCF_051064475_10285

26. Pyrimidine-nucleoside phosphorylase (cytosine) (PYNP1_1)
   Cytidine + Phosphate ⇌ Cytosine + Alpha-D-Ribose 1-phosphate  (cytosol)
   Genes: CLOINNGCF_051064475_11395

27. DUTP uridine 5'-phosphotransferase (DUUPP)
   DUTP + Uridine → DUDP + UMP + H+  (cytosol)
   Genes: CLOINNGCF_051064475_09610

28. 5-Methylcytosine aminohydrolase (MCSNAH), EC 3.5.4.1
   5-Methylcytosine + H2O + H+ → Ammonium + Thymine  (cytosol)
   Genes: CLOINNGCF_051064475_07555
   Rhea 30759, 30760; KEGG R01411; MetaNetX MNXR101425

29. Nucleoside triphosphate pyrophosphorylase (ditp) (NTPP10_1)
   DITP(4-) + H2O → DIMP C10H12N4O7P + Diphosphate + H+  (cytosol)
   Genes: CLOINNGCF_051064475_18600

30. Nucleoside triphosphate pyrophosphorylase (xtp) (NTPP11_1)
   H2O + XTP → Diphosphate + Xanthosine 5'-phosphate + H+  (cytosol)
   Genes: CLOINNGCF_051064475_18600

31. Nucleoside triphosphate pyrophosphorylase (dgtp) (NTPP1_1)
   DGTP + H2O → DGMP + Diphosphate + H+  (cytosol)
   Genes: CLOINNGCF_051064475_18600

32. Nucleoside triphosphate pyrophosphorylase (gtp) (NTPP2_1)
   GTP + H2O → GMP + Diphosphate + H+  (cytosol)
   Genes: CLOINNGCF_051064475_18600

33. Nucleoside triphosphate pyrophosphorylase (utp) (NTPP8_1)
   H2O + UTP → Diphosphate + UMP + H+  (cytosol)
   Genes: CLOINNGCF_051064475_18600

34. Nucleoside triphosphate pyrophosphorylase (itp) (NTPP9_1)
   H2O + ITP → IMP + Diphosphate + H+  (cytosol)
   Genes: CLOINNGCF_051064475_18600

35. Purine-nucleoside phosphorylase (Guanosine) (PUNP3_1)
   Guanosine + Phosphate → Guanine + Alpha-D-Ribose 1-phosphate  (cytosol)
   Genes: CLOINNGCF_051064475_10285

36. Pyrimidine-nucleoside phosphorylase (uracil) (PYNP2r_1)
   Phosphate + Uridine → Alpha-D-Ribose 1-phosphate + Uracil  (cytosol)
   Genes: CLOINNGCF_051064475_11395

37. UTP cytidine 5'-phosphotransferase (UCPP)
   Cytidine + UTP → CMP + UDP + H+  (cytosol)
   Genes: CLOINNGCF_051064475_09610

38. DCTP uridine 5'-phosphotransferase (UDCTPP)
   DCTP + Uridine → DCDP + UMP + H+  (cytosol)
   Genes: CLOINNGCF_051064475_09610

39. UTP uridine 5'-phosphotransferase (UDUPP)
   Uridine + UTP → UDP + UMP + H+  (cytosol)
   Genes: CLOINNGCF_051064475_09610

40. Uridine kinase (ATP:Uridine) (URIK1_1)
   ATP + Uridine → ADP + UMP + H+  (cytosol)
   Genes: CLOINNGCF_051064475_09610

41. Uridine kinase (GTP:Uridine) (URIK2_1)
   GTP + Uridine → GDP + UMP + H+  (cytosol)
   Genes: CLOINNGCF_051064475_09610

42. Uridine kinase (ITP:Uridine) (URIK3_1)
   ITP + Uridine → IDP + UMP + H+  (cytosol)
   Genes: CLOINNGCF_051064475_09610

43. ITP cytidine 5'-phosphotransferase (UUPP)
   Cytidine + ITP → CMP + IDP + H+  (cytosol)
   Genes: CLOINNGCF_051064475_08020

Genes: CLOINNGCF_051064475_10120, CLOINNGCF_051064475_17190, CLOINNGCF_051064475_09610, CLOINNGCF_051064475_16260, CLOINNGCF_051064475_08110, CLOINNGCF_051064475_16600, CLOINNGCF_051064475_16605, CLOINNGCF_051064475_00120, CLOINNGCF_051064475_10285, CLOINNGCF_051064475_11395, CLOINNGCF_051064475_07555, CLOINNGCF_051064475_07585, CLOINNGCF_051064475_18600, CLOINNGCF_051064475_08020